Flavonoid, isoflavonoid, and polyphenol metabolism in Escherichia coli EC4448
Subsystem of AGORA2 Escherichia coli EC4448, a genome-scale metabolic model of Escherichia coli EC4448, version 2.01. It holds 24 reactions and 21 genes.

- S-Adenosyl-L-methionine + zymosterol <=> S-Adenosyl-L-homocysteine + Fecosterol + H+ in the cytosol. S-Adenosyl-L-methionine:zymosterol C-methyltransferase, encoded by ECEC4448_RS20000 or WP_000816232.1.
- S-Adenosyl-L-methionine + Cycloartenol <=> 24-Methylenecycloartanol + S-Adenosyl-L-homocysteine + H+ in the cytosol. S-Adenosyl-L-methionine: Cycloartenol Methyltransferase, encoded by ECEC4448_RS20000 or WP_000816232.1.
- Protein N6,N6-dimethyl-L-lysine + S-Adenosyl-L-methionine <=> Protein N6,N6,N6-trimethyl-L-lysine + S-Adenosyl-L-homocysteine in the cytosol. S-Adenosyl-L-methionine:cytochrome-c-L-lysine N6-methyltransferase, encoded by ECEC4448_RS16600.
- S-Adenosyl-L-methionine + Calmodulin L-lysine <=> S-Adenosyl-L-homocysteine + Calmodulin N6-methyl-L-lysine + H+ in the cytosol. S-Adenosyl-L-methionine:calmodulin-L-lysine N6-methyltransferase, encoded by ECEC4448_RS16600.
- 16-Methoxy-2,3-dihydro-3-hydroxytabersonine + S-Adenosyl-L-methionine <=> S-Adenosyl-L-homocysteine + Deacetoxyvindoline + H+ in the cytosol. S-adenosyl-L-methionine:16-methoxy-2,3-dihydro-3-hydroxytabersonine N-methyltransferase, encoded by ECEC4448_RS01425 or WP_000805473.1.
- S-Adenosyl-L-methionine + Apigenin <=> Acacetin + S-Adenosyl-L-homocysteine + H+ in the cytosol. S-Adenosyl-L-methionine:5,7,4-trihydroxyflavone 4-O-methyltransferase, encoded by WP_000098902.1 or ECEC4448_RS12590.
- Caffeoyl-CoA + Pelargonidin 3,5-di-beta-D-glucoside <=> CoA + H+ + Pelargonidin 3-glucoside 5-caffeoylglucoside in the cytosol. hydroxycinnamoyl-CoA:anthocyanidin 3,5-diglucoside 5-O-glucoside-6-O-hydroxycinnamoyltransferase, encoded by ECEC4448_RS25245.
- Caffeoyl-CoA + Delphinidin 3,5-diglucoside <=> CoA + Delphinidin 3-glucoside 5-caffoyl-glucoside + H+ in the cytosol. hydroxycinnamoyl-CoA:anthocyanidin 3,5-diglucoside 5-O-glucoside-6-O-hydroxycinnamoyltransferase, encoded by ECEC4448_RS25245.
- 4-coumaroyl-CoA(4-) + Pelargonidin 3,5-di-beta-D-glucoside <=> Pelargonidin 3-O-beta-D-glucoside 5-O-(6-coumaroyl-beta-D-glucoside) + CoA in the cytosol. hydroxycinnamoyl-CoA:anthocyanidin 3,5-diglucoside 5-O-glucoside-6-O-hydroxycinnamoyltransferase, encoded by ECEC4448_RS25245.
- 4-coumaroyl-CoA(4-) + Delphinidin 3,5-diglucoside <=> Delphinidin 3-O-beta-D-glucoside 5-O-(6-coumaroyl-beta-D-glucoside) + CoA in the cytosol. hydroxycinnamoyl-CoA:anthocyanidin 3,5-diglucoside 5-O-glucoside-6-O-hydroxycinnamoyltransferase, encoded by ECEC4448_RS25245.
- Caffeoyl-CoA + Cyanin <=> Cyanidin 3-glucoside 5-caffeoylglucoside + CoA + H+ in the cytosol. hydroxycinnamoyl-CoA:anthocyanidin 3,5-diglucoside 5-O-glucoside-6-O-hydroxycinnamoyltransferase, encoded by ECEC4448_RS25245.
- 4-coumaroyl-CoA(4-) + Cyanin <=> Cyanidin 3-O-beta-D-glucoside 5-O-(6-coumaroyl-beta-D-glucoside) + CoA in the cytosol. hydroxycinnamoyl-CoA:anthocyanidin 3,5-diglucoside 5-O-glucoside-6-O-hydroxycinnamoyltransferase, encoded by ECEC4448_RS25245.
- Kievitone hydrate <=> H2O + Kievitone in the cytosol. Kievitone-hydrate hydro-lyase, encoded by ECEC4448_RS10365.
- 4-Methylumbelliferyl acetate + H2O <=> Acetate + H+ + Hymecromone in the cytosol. 4-Methylumbelliferyl-acetate acylhydrolase, encoded by ECEC4448_RS03535 or WP_000801803.1.
- anthranilate + Malonyl-CoA <=> CoA + N-Malonylanthranilate in the cytosol. Malonyl-CoA:anthranilate N-malonyltransferase, encoded by WP_001186649.1 or ECEC4448_RS01580.
- NAD+ + (R)-Mandelate <=> Benzoylformate + H+ + NADH in the cytosol. (R)-mandelate:NAD+ 2-oxidoreductase, encoded by ECEC4448_RS23150 or WP_000799956.1.
- H+ + Orsellinate <=> CO2 + Orcinol in the cytosol. Orsellinate carboxy-lyase, encoded by WP_000863205.1.
- O2 + Quercetin <=> 2-Protocatechoylphloroglucinolcarboxylate + carbon monoxide in the cytosol. quercetin:oxygen 2,3-oxidoreductase (decyclizing), encoded by WP_000639806.1.
- H2O + NAD+ + (R)-(+)-Citronellal <=> Citronellate + 2 H+ + NADH in the cytosol. (R)-(+)-Citronellal:NAD+ Oxidoreductase, encoded by WP_000799956.1 or ECEC4448_RS23150.
- H2O + NAD+ + (S)-3,7-Dimethyloct-6-enal <=> Citronellate + 2 H+ + NADH in the cytosol. (S)-(-)-Citronellal:NAD+ Oxidoreductase, encoded by ECEC4448_RS23150 or WP_000799956.1.
- NADP+ + Thiomorpholine 3-carboxylate <=> 3,4-Dehydrothiomorpholine-3-carboxylate + H+ + NADPH in the cytosol. thiomorpholine-3-carboxylate:NADP+ 5,6-oxidoreductase, encoded by ECEC4448_RS06235 or WP_001028088.1.
- NAD+ + Thiomorpholine 3-carboxylate <=> 3,4-Dehydrothiomorpholine-3-carboxylate + H+ + NADH in the cytosol. thiomorpholine-3-carboxylate:NAD+ 5,6-oxidoreductase, encoded by WP_001028088.1 or ECEC4448_RS06235.
- Violaxanthin <=> Neoxanthin in the cytosol. violaxanthin-neoxanthin isomerase (epoxide-opening), encoded by ECEC4448_RS04935 or ECEC4448_RS28775.
- 9-cis-Neoxanthin <=> 9-cis-Violaxanthin in the cytosol. violaxanthin-neoxanthin isomerase (epoxide-opening), encoded by ECEC4448_RS28775 or ECEC4448_RS04935.

Genes: ECEC4448_RS20000, WP_000816232.1, ECEC4448_RS16600, ECEC4448_RS25245, ECEC4448_RS10365, ECEC4448_RS03535, WP_000801803.1, WP_001186649.1, ECEC4448_RS01580, ECEC4448_RS01425, WP_000805473.1, ECEC4448_RS23150, WP_000799956.1, WP_000863205.1, WP_000639806.1, WP_000098902.1, ECEC4448_RS12590, ECEC4448_RS06235, WP_001028088.1, ECEC4448_RS04935, ECEC4448_RS28775